AAA028A23 (celawson87/reverseEcology): Carotenoid biosynthesis
Organism: an organism or community that the file does not name
3 reactions and 1 gene.
The model file names no subsystems; reactions are grouped by the subsystem or pathway that their identifiers have in BiGG, VMH, KEGG or MetaCyc, so a group may be only a fragment of its pathway.

- 2 Geranylgeranyl diphosphate => PPi + Prephytoene diphosphate in the cytosol. Geranylgeranyl-diphosphate:geranylgeranyl-diphosphate (EC 2.5.1.32, 2.5.1.99), encoded by AAA028A23_CDS_561.
- Prephytoene diphosphate => PPi + Phytoene in the cytosol. prephytoene diphosphate:geranylgeranyl-diphosphate (EC 2.5.1.32), encoded by AAA028A23_CDS_561.
- Prephytoene diphosphate => PPi + 15-cis-Phytoene in the cytosol. prephytoene diphosphate:geranylgeranyl-diphosphate (EC 2.5.1.32), encoded by AAA028A23_CDS_561.